One subsystem of P1_H3 (Mvgnu/glyclact), a genome-scale metabolic model of an organism or community that the file does not name: 4 reactions and 10 genes.
The model file names no subsystems; reactions are grouped by the subsystem or pathway that their identifiers have in BiGG, VMH, KEGG or MetaCyc, so a group may be only a fragment of its pathway.

reaction | equation | compartment | EC | gene rule | PMID
Fatty acid biosynthesis (n-C14:1) | Dodecanoyl-ACP (n-C12:0ACP) + 2 H+ + Malonyl-[acyl-carrier protein] + NADPH → Acyl carrier protein + CO2 + H2O + NADP+ + Cis-tetradec-7-enoyl-[acyl-carrier protein] (n-C14:1) | cytosol | - | PNJCJDOM_02162 or (PNJCJDOM_02162 and PNJCJDOM_04044) | -
B-ketoacyl synthetase (octadecanoate) | Acetyl-CoA + 23 H+ + 8 Malonyl CoA + 16 NADPH → 8 CO2 + 9 CoA + 7 H2O + 16 NADP+ + Octadecanoate (n-C18:0) | cytosol | 2.3.1.41 | (PNJCJDOM_00782 and PNJCJDOM_01128 and PNJCJDOM_01129 and PNJCJDOM_03466 and PNJCJDOM_04308) or (PNJCJDOM_00698 and PNJCJDOM_01128 and PNJCJDOM_01129 and PNJCJDOM_04264 and PNJCJDOM_04308 and PNJCJDOM_04309) | -
B-ketoacyl synthetase (n-C18:1) | Acetyl-CoA + 22 H+ + 8 Malonyl CoA + 15 NADPH → 8 CO2 + 9 CoA + 7 H2O + 15 NADP+ + Octadecenoate (n-C18:1) | cytosol | - | (PNJCJDOM_00782 and PNJCJDOM_01128 and PNJCJDOM_01129 and PNJCJDOM_03466 and PNJCJDOM_04308) or (PNJCJDOM_00698 and PNJCJDOM_01128 and PNJCJDOM_01129 and PNJCJDOM_04264 and PNJCJDOM_04308 and PNJCJDOM_04309) | -
B-ketoacyl synthetase (n-C16:1) | Acetyl-CoA + 19 H+ + 7 Malonyl CoA + 13 NADPH → 7 CO2 + 8 CoA + 6 H2O + Hexadecenoate (n-C16:1) + 13 NADP+ | cytosol | - | (PNJCJDOM_00782 and PNJCJDOM_01128 and PNJCJDOM_01129 and PNJCJDOM_03466 and PNJCJDOM_04308) or (PNJCJDOM_00698 and PNJCJDOM_01128 and PNJCJDOM_01129 and PNJCJDOM_04264 and PNJCJDOM_04308 and PNJCJDOM_04309) | -

Genes: PNJCJDOM_02162, PNJCJDOM_04044, PNJCJDOM_00782, PNJCJDOM_01128, PNJCJDOM_01129, PNJCJDOM_03466, PNJCJDOM_04308, PNJCJDOM_00698, PNJCJDOM_04264, PNJCJDOM_04309

Subsystem: Fatty acid synthesis